AGORA2 Enterococcus faecalis RM4679, a genome-scale metabolic model of Enterococcus faecalis RM4679: subsystems with one or two reactions

Benzoate degradation
1. 4-oxalocrotonate tautomerase (2HMCOXT), EC 5.3.2.6
   2-Hydroxymuconate <-> 4-Oxalocrotonate  (cytosol)
   Genes: UCO_RS17370

Aminobenzoate degradation
1. 4-Nitrophenyl phosphate phosphohydrolase (4NTPPH2), EC 3.1.3.1, 3.1.3.2, 3.1.3.41
   4-nitrophenyl phosphate(2-) + H2O -> H+ + phosphate + 4-Hydroxynitrobenzene, p-Nitrophenol  (cytosol)
   Genes: UCO_RS18130

Ascorbate and aldarate metabolism
1. L-ascorbate 6-phosphate lactonase (ASCBPL), EC 3.1.1.-
   L-ascorbate-6-phosphate + H2O -> 3-keto-L-gulonate-6-phosphate + H+  (cytosol)
   Genes: UCO_RS10005

Beta-alanine metabolism
1. Aspartate 1-Decarboxylase (ASP1DC), EC 4.1.1.11, 4.1.1.15
   L-aspartate + H+ -> beta-alanine + CO2  (cytosol)
   Genes: 1158625.3.1917.peg

Nucleotide sugar metabolism
1. Glucose-1-Phosphate Thymidylyltransferase (G1PTT), EC 2.7.7.24
   dTTP + D-Glucose 1-phosphate + H+ -> dTDP-glucose(2-) + Diphosphate  (cytosol)
   Genes: UCO_RS14885
2. DTDPglucose 4, 6-Dehydratase (TDPGDH), EC 4.2.1.46
   dTDP-glucose(2-) -> dTDP-4-dehydro-6-deoxy-alpha-D-glucose(2-) + H2O  (cytosol)
   Genes: UCO_RS14875 or UCO_RS14785

Heparan sulfate degradation
1. B-galactosidase (Lactulose) (GALASE_LACTL)
   H2O + Lactulose -> D-Fructose + D-Galactose  (cytosol)
   Genes: 1158625.3.1911_15.peg

tRNA Charging
1. glutamyl-tRNA reductase (GLUTRR), EC 1.2.1.70
   L-Glutamyl-tRNA(Glu) + H+ + NADPH -> L-Glutamate 1-semialdehyde + NADP+ + tRNA (Glu)  (cytosol)
2. Glutamyl-tRNA synthetase (GLUTRS), EC 6.1.1.17
   ATP + L-glutamate + tRNA (Glu) -> AMP + L-Glutamyl-tRNA(Glu) + Diphosphate  (cytosol)
   Genes: UCO_RS04485

Tetrahydrobiopterin metabolism
1. GTP Cyclohydrolase I (GTPCI), EC 3.5.4.16
   GTP + H2O -> 7,8-dihydroneopterin 3-triphosphate(4-) + Formate + H+  (cytosol)
   Genes: 1158625.3.3076_1.peg

Miscellaneous
1. Carboxylic Acid Dissociation (H2CO3D), EC 4.2.1.1
   CO2 + H2O <-> H+ + Bicarbonate  (cytosol)

Selenoamino acid metabolism
1. Cystathionine Gamma-Lyase (HMR_7137), EC 4.4.1.1
   H2O + selenomethionine <-> 2-Oxobutanoate + Methaneselenol + Ammonium  (cytosol)
   Genes: 1158625.3.382.peg
2. Selenophosphate Synthase (SELNPS), EC 2.7.9.3
   ATP + H2O + Selenide -> AMP + phosphate + Selenophosphate  (cytosol)
   Genes: UCO_RS16225

Biosynthesis of siderophore group nonribosomal peptides
1. isochorismatase (ICHORT), EC 3.3.2.1
   H2O + Isochorismate -> 2,3-Dihydro-2,3-dihydroxybenzoate + Pyruvate  (cytosol)
   Genes: UCO_RS18695

Unassigned
1. Oxaloacetate Decarboxylase (OAADC), EC 1.1.1.38, 1.1.1.40, 4.1.1.-, 4.1.1.3
   H+ + Oxaloacetate -> CO2 + Pyruvate  (cytosol)
   Genes: UCO_RS03965 or UCO_RS04005 or UCO_RS04000 or UCO_RS03960
2. ATP:(R)-Glycerate 3-Phosphotransferase Ec:2.7.1.31 (r0339)
   ATP + D-glycerate -> 3-Phospho-D-glycerate + ADP + H+  (cytosol)
   Genes: UCO_RS16585

Oxidative phosphorylation
1. Inorganic Diphosphatase (PPA), EC 3.6.1.1
   H2O + Diphosphate -> H+ + 2 phosphate  (cytosol)
   Genes: UCO_RS12485

Lipoate metabolism
1. RE1944 (RE1944C), EC 2.3.1.65
   ATP + Lipoate <-> lipoyl-AMP(1-) + Diphosphate  (cytosol)
   Genes: UCO_RS07375 or UCO_RS17075

Lipopolysaccharide biosynthesis
1. dTDP-4-dehydrorhamnose reductase, reversible (TDPDRRr), EC 1.1.1.133
   dTDP-4-dehydro-6-deoxy-L-mannose(2-) + H+ + NADPH <-> dTDP-L-rhamnose + NADP+  (cytosol)
   Genes: UCO_RS14870

Others
1. Peptide-methionine thioredoxin-disulfide S-oxidoreductase (TRDOXOX)
   H2O + Peptide-L-methionine + Oxidized thioredoxin <-> Peptide-L-methionine (R)-S-oxide + Reduced thioredoxin  (cytosol)
   Genes: UCO_RS19035

Sulfur metabolism
1. Thioredoxin reductase (EC 1.8.1.9) (TRDRr)
   H+ + NADPH + Oxidized thioredoxin <-> NADP+ + Reduced thioredoxin  (cytosol)
   Genes: UCO_RS11150 or UCO_RS17600